One subsystem of AGORA2 Staphylococcus aureus M1199, a genome-scale metabolic model of Staphylococcus aureus M1199, version 2.01: 14 reactions and 13 genes.

- D-ribulose 5-phosphate(2-) => 3,4-dihydroxy-2-butanone 4-phosphate + Formate + H+ in the cytosol. 3,4-Dihydroxy-2-butanone-4-phosphate synthase (EC 4.1.99.12), encoded by 1158475.3.105_6.peg. MetaNetX MNXR26412.
- 4-(1-D-Ribitylamino)-5-aminouracil + 3,4-dihydroxy-2-butanone 4-phosphate => 6,7-Dimethyl-8-(1-D-ribityl)lumazine + 2 H2O + phosphate in the cytosol. riboflavin synthase (EC 2.5.1.9), encoded by 1158475.3.104_8.peg. MetaNetX MNXR82301.
- 2 6,7-Dimethyl-8-(1-D-ribityl)lumazine => 4-(1-D-Ribitylamino)-5-aminouracil + Riboflavin in the cytosol. riboflavin synthase (EC 2.5.1.9), encoded by 1158475.3.106_10.peg. MetaNetX MNXR84099.
- ATP + Riboflavin => ADP + FMN + H+ in the cytosol. Riboflavin Kinase (EC 2.7.1.26), encoded by 1158475.3.2328_17_19.peg. KEGG R00549; MetaNetX MNXR103429.
- ATP + FMN + H+ => FAD + Diphosphate in the cytosol. FMN Adenylyltransferase (EC 2.7.7.2), encoded by 1158475.3.2328_17_19.peg. Rhea 17240; KEGG R00161; MetaNetX MNXR95501.
- FMN + H+ + NADH => Reduced FMN + NAD+ in the cytosol. FMN reductase (EC 1.5.1.29), encoded by U75_RS11315. MetaNetX MNXR69003.
- 2,5-Diamino-6-(ribosylamino)-4-(3H)-pyrimidinone 5-phosphate + H2O + H+ => 5-Amino-6-(5-phosphoribosylamino)uracil + Ammonium in the cytosol. diaminohydroxyphosphoribosylaminopryrimidine deaminase (25drapp) (EC 3.5.4.26), encoded by 1158475.3.107_2_5.peg.
- 5-Amino-6-(5-phosphoribosylamino)uracil + H+ + NADPH => 5-Amino-6-(5-phosphoribitylamino)uracil + NADP+ in the cytosol. 5-amino-6-(5-phosphoribosylamino)uracil reductase (EC 1.1.1.193), encoded by 1158475.3.107_2_5.peg. MetaNetX MNXR745.
- 5-Amino-6-(5-phosphoribitylamino)uracil + H2O => 4-(1-D-Ribitylamino)-5-aminouracil + phosphate in the cytosol. pyrimidine phosphatase (EC 3.1.3.-), encoded by 1158475.3.2003.peg. MetaNetX MNXR4352.
- 4 Fe2+ + 4 H+ + O2 => 4 Fe3+ + 2 H2O in the cytosol. Ferroxidase (EC 1.16.3.1), encoded by U75_RS06555. MetaNetX MNXR2250.
- GTP + 3 H2O => 2,5-Diamino-6-hydroxy-4-(5-phosphoribosylamino)-pyrimidine + Formate + 2 H+ + Diphosphate in the cytosol. GTP cyclohydrolase II (EC 3.5.4.25), encoded by 1158475.3.105_6.peg. MetaNetX MNXR2835.
- 2,5-Diamino-6-hydroxy-4-(5-phosphoribosylamino)-pyrimidine + H2O + H+ => 5-Amino-6-(5-phosphoribosylamino)uracil + Ammonium in the cytosol. diaminohydroxyphosphoribosylaminopyrimidine deaminase (EC 3.5.4.26), encoded by U75_RS04660 and U75_RS04660. MetaNetX MNXR82287.
- ATP + GTP => AMP + Guanosine 3-diphosphate 5-triphosphate + H+ in the cytosol. GTP diphosphokinase (EC 2.7.6.5), encoded by U75_RS17690 or (U75_RS08720 or U75_RS14490). MetaNetX MNXR69192.
- H2O + NMN => phosphate + N-Ribosylnicotinamide in the cytosol. 5-Nucleotidase (dTMP) (EC 3.1.3.35, 3.1.3.5, 3.1.3.89), encoded by U75_RS09855. MetaNetX MNXR15016.

Genes: 1158475.3.107_2_5.peg, 1158475.3.105_6.peg, U75_RS04660, U75_RS06555, 1158475.3.2328_17_19.peg, U75_RS11315, U75_RS17690, U75_RS08720, U75_RS14490, U75_RS09855, 1158475.3.2003.peg, 1158475.3.104_8.peg, 1158475.3.106_10.peg

Subsystem: Vitamin B2 metabolism